L-proline biosynthesis I in Streptococcus mutans UA159
Subsystem of Generated by homology with MetaCyc database (JunGeng/Microbiota-D3), a genome-scale metabolic model of Streptococcus mutans UA159. It holds 3 reactions and 3 genes.

- ATP + L-glutamate => ADP + gamma-L-glutamyl 5-phosphate in the system. glutamate 5-kinase;gamma-glutamyl kinase (EC 2.7.2.11), encoded by NP_720893.1.
- gamma-L-glutamyl 5-phosphate + NADPH + H+ => L-glutamate-5-semialdehyde + NADP+ + phosphate in the system. glutamate-5-semialdehyde dehydrogenase;gamma-glutamyl phosphate reductase (EC 1.2.1.41), encoded by NP_720894.1.
- (S)-1-pyrroline-5-carboxylate + NADH-P-OR-NOP + 2 H+ => NAD(P)+ + L-proline in the system. pyrroline-5-carboxylate reductase;PCA reductase (EC 1.5.1.2), encoded by NP_722273.1.